Phosphatidylethanolamine Biosynthesis PE(15:0/22:6(5Z,7Z,10Z,13Z,16Z,19Z)-OH(4)) (SMP0127162, PW128781)

Organism: Homo sapiens
Category: Metabolite Pathway / Metabolic

Description
Phosphatidylethanolamines (PE) are a class of phospholipids that incorporate a phosphoric acid headgroup into a diacylglycerol backbone. They are the second most abundant phospholipid in eukaryotic cell membranes, and contrary to phosphatidylcholine, it is concentrated with phosphatidylserine in the cell membrane's inner leaflet. In Homo sapiens, there exist two phosphatidylethanolamine biosynthesis pathways. In the visualization, all enzymes that are dark green in colour are membrane-localized. The first pathway synthesizes phosphatidylethanolamine from ethanolamine via the Kennedy pathway. First, the cytosol-localized enzyme choline/ethanolamine kinase catalyzes the conversion of choline into phosphocholine. Second, choline-phosphate cytidylyltransferase, localized to the endoplasmic reticulum membrane, catalyzes the conversion of phosphocholine to CDP-choline. Last, choline/ethanolaminephosphotransferase catalyzes phosphatidylcholine biosynthesis from CDP-choline. It requires either magnesium or manganese ions as cofactors. Phosphatidylethanolamine is also synthesized from phosphatidylserine at the mitochondrial inner membrane by phosphatidylserine decarboxylase. Phosphatidylserine, itself, is synthesized using a base-exchange reaction with phosphatidylcholine. This reaction is catalyzed by phosphatidylserine synthase which is located in the endoplasmic reticulum membrane.

Proteins
Choline/ethanolamine kinase (CHKB, Q9Y259); Ethanolamine-phosphate cytidylyltransferase (PCYT2, Q99447); PhosphatidylSerine SYnthase; Choline/EthanolaminePhosphoTransferase

Genes in the diagram
CHKA, PTDSS1, PISD, CEPT1

Metabolites
Adenosine diphosphate; Adenosine triphosphate; Carbon dioxide; CDP-ethanolamine; Choline; Cytidine monophosphate; Cytidine triphosphate; Ethanolamine; Hydrogen Ion; L-Serine; O-Phosphoethanolamine; Phosphatidylcholine; Pyrophosphate

Reactions among these elements
1. Ethanolamine + Adenosine triphosphate => O-Phosphoethanolamine + Adenosine diphosphate + Hydrogen Ion; catalyst: Choline/ethanolamine kinase (CHKA)
2. Cytidine triphosphate + O-Phosphoethanolamine => Pyrophosphate + CDP-ethanolamine; catalyst: Ethanolamine-phosphate cytidylyltransferase (PCYT2)

References
PMID 22791820, PMID 10893425, PMID 19915674, PMID 1618328, PMID 16554811, PMID 15489334, PMID 9083101, PMID 14702039